De Novo Triacylglycerol Biosynthesis TG(18:2(9Z,12Z)/22:1(13Z)/24:0) (SMP0090853, PW091873)

Organism: Rattus norvegicus
Category: Metabolite Pathway / Metabolic

Description
A triglyceride (TG, triacylglycerol, TAG, or triacylglyceride) is an ester derived from glycerol and three fatty acids. Triglycerides are the main constituents of body fat in humans and other animals, as well as vegetable fat. They are also present in the blood to enable the bidirectional transference of adipose fat and blood glucose from the liver, and are a major component of human skin oils (Wikipedia). De novo biosynthesis of triglycerides is also known as the phosphatidic acid pathway, and it is mainly associated with the liver and adipose tissue. All membrane-localized enzymes are coloured dark green in the image. First, dihydroxyacetone phosphate (or glycerone phosphate) from glycolysis is used by the cytosolic enzyme glycerol-3-phosphate dehydrogenase [NAD(+)] to synthesize sn-glycerol 3-phosphate. Second, the mitochondrial outer membrane enzyme glycerol-3-phosphate acyltransferase esterifies an acyl-group to the sn-1 position of sn-glycerol 3-phosphate to form 1-acyl-sn-glycerol 3-phosphate (lysophosphatidic acid or LPA). The next three steps are localized to the endoplasmic reticulum membrane. The enzyme 1-acyl-sn-glycerol-3-phosphate acyltransferase converts LPA into phosphatidic acid (1,2-diacyl-sn-glycerol 3-phosphate) by esterifying an acyl-group to the sn-2 position of the glycerol backbone. Next, magnesium-dependent phosphatidate phosphatase catalyzes the conversion of phosphatidic acid into diacylglycerol. Last, the enzyme diacylglycerol O-acyltransferase synthesizes triacylglycerol from diacylglycerol and a fatty acyl-CoA.

Proteins
Glycerol-3-phosphate dehydrogenase [NAD(+)] (Gpd1l, D3ZAP9); Glycerol-3-phosphate acyltransferase 2, mitochondrial (Gpat2, D3ZI76); 1-acylglycerol-3-phosphate O-acyltransferase 1; Lipin 2; Diacylglycerol O-acyltransferase 1 (Dgat1, Q9ERM3)

Metabolites
Coenzyme A; DG(18:2(9Z,12Z)/22:1(13Z)/0:0); Dihydroxyacetone phosphate; Erucoyl-CoA; Glycerol 3-phosphate; Hydrogen Ion; LPA(18:2(9Z,12Z)/0:0); Linoleoyl-CoA; NAD; NADH; PA(18:2(9Z,12Z)/22:1(13Z)); Phosphate; TG(18:2(9Z,12Z)/22:1(13Z)/24:0); Tetracosanoyl-CoA; Water

Reactions and transport
1. NADH + Dihydroxyacetone phosphate + Hydrogen Ion => NAD + Glycerol 3-phosphate; catalysed by Glycerol-3-phosphate dehydrogenase [NAD(+)], cytoplasmic (Gpd1l)
2. Linoleoyl-CoA + Glycerol 3-phosphate => Coenzyme A + LPA(18:2(9Z,12Z)/0:0); catalysed by Glycerol-3-phosphate acyltransferase 2, mitochondrial (Gpat2)
3. Transport: LPA(18:2(9Z,12Z)/0:0) [Mitochondrial Outer Membrane] => LPA(18:2(9Z,12Z)/0:0) [Endoplasmic Reticulum Membrane]
4. LPA(18:2(9Z,12Z)/0:0) + Erucoyl-CoA => Coenzyme A + PA(18:2(9Z,12Z)/22:1(13Z)); catalysed by 1-acylglycerol-3-phosphate O-acyltransferase 1
5. Water + PA(18:2(9Z,12Z)/22:1(13Z)) => DG(18:2(9Z,12Z)/22:1(13Z)/0:0) + Phosphate; catalysed by Lipin 2
6. Tetracosanoyl-CoA + DG(18:2(9Z,12Z)/22:1(13Z)/0:0) => Coenzyme A + TG(18:2(9Z,12Z)/22:1(13Z)/24:0); catalysed by Diacylglycerol O-acyltransferase (Dgat1)

Linked pathways
Glycolysis via Dihydroxyacetone phosphate

References
PMID 15057822, PMID 22673903